modelSbo (franciscozorrilla/Chalmers-iGEM2018): Glycerophospholipid metabolism (part 1 of 5)
Organism: an organism or community that the file does not name
572 reactions and 43 genes.

1. ethanolamine kinase, EC 2.7.1.32, 2.7.1.82
   ATP + ethanolamine -> ADP + H+ + O-phosphoethanolamine  (cytoplasm)
   Genes: KQC42253.1 or KQC44828.1
   Note: Reaction included by getModelFromHomology

2. phosphoethanolamine cytidyltransferase, EC 2.7.7.14
   CTP + H+ + O-phosphoethanolamine -> CDP-ethanolamine + diphosphate  (cytoplasm)
   Genes: KQC43699.1 or KQC43872.1
   Note: Reaction included by getModelFromHomology

3. glycerol-3-phosphate dehydrogenase (NAD), EC 1.1.1.8
   dihydroxyacetone phosphate + H+ + NADH -> glycerol 3-phosphate + NAD  (cytoplasm)
   Genes: KQC41191.1 or KQC44985.1
   Note: Reaction included by getModelFromHomology

4. glycerophosphodiester phosphodiesterase (glycerophosphocholine), EC 3.1.4.46
   H2O + sn-glycero-3-phosphocholine -> choline + glycerol 3-phosphate + H+  (cytoplasm)
   Genes: KQC40522.1 or KQC45836.1
   Note: Reaction included by getModelFromHomology

5. choline kinase, EC 2.7.1.32
   ATP + choline -> ADP + choline phosphate + H+  (cytoplasm)
   Genes: KQC42253.1
   Note: Reaction included by getModelFromHomology

6. choline phosphate cytididyltransferase, EC 2.7.7.15
   choline phosphate + CTP + H+ -> CDP-choline + diphosphate  (cytoplasm)
   Genes: KQC43699.1 or KQC43872.1
   Note: Reaction included by getModelFromHomology

7. glycerol-3-phosphate acyltransferase (16:0), ER membrane, EC 2.3.1.15, 2.3.1.42
   palmitoyl-CoA + glycerol 3-phosphate -> CoA + 1-acyl-sn-glycerol 3-phosphate (16:0)  (endoplasmic reticulum membrane)
   Genes: KQC42568.1 or KQC45408.1 or KQC45409.1
   Note: Reaction included by getModelFromHomology

8. 1-acyl-sn-glycerol-3-phosphate acyltransferase (1-16:0, 2-16:1), ER membrane, EC 2.3.1.23, 2.3.1.51
   palmitoleoyl-CoA(4-) + 1-acyl-sn-glycerol 3-phosphate (16:0) -> CoA + phosphatidate (1-16:0, 2-16:1)  (endoplasmic reticulum membrane)
   Genes: KQC40985.1
   Note: Reaction included by getModelFromHomology

9. PA phosphatase (1-16:0, 2-16:1), ER membrane, EC 3.1.3.4
   H2O + phosphatidate (1-16:0, 2-16:1) -> phosphate + diglyceride (1-16:0, 2-16:1)  (endoplasmic reticulum membrane)
   Genes: KQC41915.1
   Note: Reaction included by getModelFromHomology

10. DAG kinase (1-16:0, 2-16:1), ER membrane, EC 2.7.1.174
   diglyceride (1-16:0, 2-16:1) + CTP -> H+ + phosphatidate (1-16:0, 2-16:1) + CDP  (endoplasmic reticulum membrane)
   Genes: KQC40864.1
   Note: Reaction included by getModelFromHomology

11. CDP-diacylglycerol synthase (1-16:0, 2-16:1), ER membrane, EC 2.7.7.41
   H+ + phosphatidate (1-16:0, 2-16:1) + CTP <-> diphosphate + CDP-diacylglycerol (1-16:0, 2-16:1)  (endoplasmic reticulum membrane)
   Genes: KQC45446.1
   Note: Reaction included by getModelFromHomology

12. PS synthase (1-16:0, 2-16:1), ER membrane, EC 2.7.8.8
   CDP-diacylglycerol (1-16:0, 2-16:1) + L-serine -> H+ + CMP + phosphatidyl-L-serine (1-16:0, 2-16:1)  (endoplasmic reticulum membrane)
   Genes: KQC44337.1
   Note: Reaction included by getModelFromHomology

13. PI synthase (1-16:0, 2-16:1), ER membrane, EC 2.7.8.11
   CDP-diacylglycerol (1-16:0, 2-16:1) + myo-inositol -> H+ + CMP + 1-phosphatidyl-1D-myo-inositol (1-16:0, 2-16:1)  (endoplasmic reticulum membrane)
   Genes: KQC40712.1
   Note: Reaction included by getModelFromHomology

14. ethanolaminephosphotransferase (1-16:0, 2-16:1), ER membrane, EC 2.7.8.1, 2.7.8.2
   diglyceride (1-16:0, 2-16:1) + CDP-ethanolamine -> H+ + CMP + phosphatidylethanolamine (1-16:0, 2-16:1)  (endoplasmic reticulum membrane)
   Genes: KQC41468.1 or KQC43452.1
   Note: Reaction included by getModelFromHomology

15. PE methyltransferase (1-16:0, 2-16:1), ER membrane, EC 2.1.1.17, 2.1.1.71
   phosphatidylethanolamine (1-16:0, 2-16:1) + S-adenosyl-L-methionine -> H+ + S-adenosyl-L-homocysteine + phosphatidyl-N-methylethanolamine (1-16:0, 2-16:1)  (endoplasmic reticulum membrane)
   Genes: KQC42909.1 or KQC43738.1
   Note: Reaction included by getModelFromHomology

16. phosphatidyl-N-methylethanolamine methyltransferase (1-16:0, 2-16:1), ER membrane, EC 2.1.1.17, 2.1.1.71
   S-adenosyl-L-methionine + phosphatidyl-N-methylethanolamine (1-16:0, 2-16:1) -> H+ + S-adenosyl-L-homocysteine + phosphatidyl-N,N-dimethylethanolamine (1-16:0, 2-16:1)  (endoplasmic reticulum membrane)
   Genes: KQC42909.1
   Note: Reaction included by getModelFromHomology

17. phosphatidyl-N,N-dimethylethanolamine methyltransferase (1-16:0, 2-16:1), ER membrane, EC 2.1.1.17, 2.1.1.71
   S-adenosyl-L-methionine + phosphatidyl-N,N-dimethylethanolamine (1-16:0, 2-16:1) -> H+ + S-adenosyl-L-homocysteine + phosphatidylcholine (1-16:0, 2-16:1)  (endoplasmic reticulum membrane)
   Genes: KQC42909.1
   Note: Reaction included by getModelFromHomology

18. PC phospholipase B (1-16:0, 2-16:1), ER membrane, EC 3.1.1.5
   H2O + phosphatidylcholine (1-16:0, 2-16:1) -> H+ + palmitoleate + 1-acylglycerophosphocholine (16:0)  (endoplasmic reticulum membrane)
   Genes: KQC41715.1
   Note: Reaction included by getModelFromHomology

19. LPC phospholipase B (16:0), ER membrane, EC 3.1.1.5
   H2O + 1-acylglycerophosphocholine (16:0) -> H+ + palmitate + sn-glycero-3-phosphocholine  (endoplasmic reticulum membrane)
   Genes: KQC41715.1
   Note: Reaction included by getModelFromHomology

20. cholinephosphotransferase (1-16:0, 2-16:1), ER membrane, EC 2.7.8.1, 2.7.8.2
   diglyceride (1-16:0, 2-16:1) + CDP-choline -> H+ + CMP + phosphatidylcholine (1-16:0, 2-16:1)  (endoplasmic reticulum membrane)
   Genes: KQC41468.1 or KQC43452.1
   Note: Reaction included by getModelFromHomology

21. 1-acyl-sn-glycerol-3-phosphate acyltransferase (1-16:0, 2-18:1), ER membrane, EC 2.3.1.23, 2.3.1.51
   oleoyl-CoA + 1-acyl-sn-glycerol 3-phosphate (16:0) -> CoA + phosphatidate (1-16:0, 2-18:1)  (endoplasmic reticulum membrane)
   Genes: KQC40985.1 or KQC45008.1
   Note: Reaction included by getModelFromHomology

22. PA phosphatase (1-16:0, 2-18:1), ER membrane, EC 3.1.3.4
   H2O + phosphatidate (1-16:0, 2-18:1) -> phosphate + diglyceride (1-16:0, 2-18:1)  (endoplasmic reticulum membrane)
   Genes: KQC41915.1
   Note: Reaction included by getModelFromHomology

23. DAG kinase (1-16:0, 2-18:1), ER membrane, EC 2.7.1.174
   diglyceride (1-16:0, 2-18:1) + CTP -> H+ + phosphatidate (1-16:0, 2-18:1) + CDP  (endoplasmic reticulum membrane)
   Genes: KQC40864.1
   Note: Reaction included by getModelFromHomology

24. CDP-diacylglycerol synthase (1-16:0, 2-18:1), ER membrane, EC 2.7.7.41
   H+ + phosphatidate (1-16:0, 2-18:1) + CTP <-> diphosphate + CDP-diacylglycerol (1-16:0, 2-18:1)  (endoplasmic reticulum membrane)
   Genes: KQC45446.1
   Note: Reaction included by getModelFromHomology

25. PS synthase (1-16:0, 2-18:1), ER membrane, EC 2.7.8.8
   CDP-diacylglycerol (1-16:0, 2-18:1) + L-serine -> H+ + CMP + phosphatidyl-L-serine (1-16:0, 2-18:1)  (endoplasmic reticulum membrane)
   Genes: KQC44337.1
   Note: Reaction included by getModelFromHomology

26. PI synthase (1-16:0, 2-18:1), ER membrane, EC 2.7.8.11
   CDP-diacylglycerol (1-16:0, 2-18:1) + myo-inositol -> H+ + CMP + 1-phosphatidyl-1D-myo-inositol (1-16:0, 2-18:1)  (endoplasmic reticulum membrane)
   Genes: KQC40712.1
   Note: Reaction included by getModelFromHomology

27. ethanolaminephosphotransferase (1-16:0, 2-18:1), ER membrane, EC 2.7.8.1, 2.7.8.2
   diglyceride (1-16:0, 2-18:1) + CDP-ethanolamine -> H+ + CMP + phosphatidylethanolamine (1-16:0, 2-18:1)  (endoplasmic reticulum membrane)
   Genes: KQC41468.1 or KQC43452.1
   Note: Reaction included by getModelFromHomology

28. PE methyltransferase (1-16:0, 2-18:1), ER membrane, EC 2.1.1.17, 2.1.1.71
   S-adenosyl-L-methionine + phosphatidylethanolamine (1-16:0, 2-18:1) -> H+ + S-adenosyl-L-homocysteine + phosphatidyl-N-methylethanolamine (1-16:0, 2-18:1)  (endoplasmic reticulum membrane)
   Genes: KQC42909.1 or KQC43738.1
   Note: Reaction included by getModelFromHomology

29. phosphatidyl-N-methylethanolamine methyltransferase (1-16:0, 2-18:1), ER membrane, EC 2.1.1.17, 2.1.1.71
   S-adenosyl-L-methionine + phosphatidyl-N-methylethanolamine (1-16:0, 2-18:1) -> H+ + S-adenosyl-L-homocysteine + phosphatidyl-N,N-dimethylethanolamine (1-16:0, 2-18:1)  (endoplasmic reticulum membrane)
   Genes: KQC42909.1
   Note: Reaction included by getModelFromHomology

30. phosphatidyl-N,N-dimethylethanolamine methyltransferase (1-16:0, 2-18:1), ER membrane, EC 2.1.1.17, 2.1.1.71
   S-adenosyl-L-methionine + phosphatidyl-N,N-dimethylethanolamine (1-16:0, 2-18:1) -> H+ + S-adenosyl-L-homocysteine + phosphatidylcholine (1-16:0, 2-18:1)  (endoplasmic reticulum membrane)
   Genes: KQC42909.1
   Note: Reaction included by getModelFromHomology

31. PC phospholipase B (1-16:0, 2-18:1), ER membrane, EC 3.1.1.5
   H2O + phosphatidylcholine (1-16:0, 2-18:1) -> H+ + oleate + 1-acylglycerophosphocholine (16:0)  (endoplasmic reticulum membrane)
   Genes: KQC41715.1
   Note: Reaction included by getModelFromHomology

32. cholinephosphotransferase (1-16:0, 2-18:1), ER membrane, EC 2.7.8.1, 2.7.8.2
   diglyceride (1-16:0, 2-18:1) + CDP-choline -> H+ + CMP + phosphatidylcholine (1-16:0, 2-18:1)  (endoplasmic reticulum membrane)
   Genes: KQC41468.1 or KQC43452.1
   Note: Reaction included by getModelFromHomology

33. glycerol-3-phosphate acyltransferase (16:1), ER membrane, EC 2.3.1.15, 2.3.1.42
   palmitoleoyl-CoA(4-) + glycerol 3-phosphate -> CoA + 1-acyl-sn-glycerol 3-phosphate (16:1)  (endoplasmic reticulum membrane)
   Genes: KQC42568.1 or KQC45408.1 or KQC45409.1
   Note: Reaction included by getModelFromHomology

34. 1-acyl-sn-glycerol-3-phosphate acyltransferase (1-16:1, 2-16:1), ER membrane, EC 2.3.1.23, 2.3.1.51
   palmitoleoyl-CoA(4-) + 1-acyl-sn-glycerol 3-phosphate (16:1) -> CoA + phosphatidate (1-16:1, 2-16:1)  (endoplasmic reticulum membrane)
   Genes: KQC40985.1
   Note: Reaction included by getModelFromHomology

35. PA phosphatase (1-16:1, 2-16:1), ER membrane, EC 3.1.3.4
   H2O + phosphatidate (1-16:1, 2-16:1) -> phosphate + diglyceride (1-16:1, 2-16:1)  (endoplasmic reticulum membrane)
   Genes: KQC41915.1
   Note: Reaction included by getModelFromHomology

36. DAG kinase (1-16:1, 2-16:1), ER membrane, EC 2.7.1.174
   diglyceride (1-16:1, 2-16:1) + CTP -> H+ + phosphatidate (1-16:1, 2-16:1) + CDP  (endoplasmic reticulum membrane)
   Genes: KQC40864.1
   Note: Reaction included by getModelFromHomology

37. CDP-diacylglycerol synthase (1-16:1, 2-16:1), ER membrane, EC 2.7.7.41
   H+ + phosphatidate (1-16:1, 2-16:1) + CTP <-> diphosphate + CDP-diacylglycerol (1-16:1, 2-16:1)  (endoplasmic reticulum membrane)
   Genes: KQC45446.1
   Note: Reaction included by getModelFromHomology

38. PS synthase (1-16:1, 2-16:1), ER membrane, EC 2.7.8.8
   CDP-diacylglycerol (1-16:1, 2-16:1) + L-serine -> H+ + CMP + phosphatidyl-L-serine (1-16:1, 2-16:1)  (endoplasmic reticulum membrane)
   Genes: KQC44337.1
   Note: Reaction included by getModelFromHomology

39. PI synthase (1-16:1, 2-16:1), ER membrane, EC 2.7.8.11
   CDP-diacylglycerol (1-16:1, 2-16:1) + myo-inositol -> H+ + CMP + 1-phosphatidyl-1D-myo-inositol (1-16:1, 2-16:1)  (endoplasmic reticulum membrane)
   Genes: KQC40712.1
   Note: Reaction included by getModelFromHomology

40. ethanolaminephosphotransferase (1-16:1, 2-16:1), ER membrane, EC 2.7.8.1, 2.7.8.2
   diglyceride (1-16:1, 2-16:1) + CDP-ethanolamine -> H+ + CMP + phosphatidylethanolamine (1-16:1, 2-16:1)  (endoplasmic reticulum membrane)
   Genes: KQC41468.1 or KQC43452.1
   Note: Reaction included by getModelFromHomology

41. PE methyltransferase (1-16:1, 2-16:1), ER membrane, EC 2.1.1.17, 2.1.1.71
   S-adenosyl-L-methionine + phosphatidylethanolamine (1-16:1, 2-16:1) -> H+ + S-adenosyl-L-homocysteine + phosphatidyl-N-methylethanolamine (1-16:1, 2-16:1)  (endoplasmic reticulum membrane)
   Genes: KQC42909.1 or KQC43738.1
   Note: Reaction included by getModelFromHomology

42. phosphatidyl-N-methylethanolamine methyltransferase (1-16:1, 2-16:1), ER membrane, EC 2.1.1.17, 2.1.1.71
   S-adenosyl-L-methionine + phosphatidyl-N-methylethanolamine (1-16:1, 2-16:1) -> H+ + S-adenosyl-L-homocysteine + phosphatidyl-N,N-dimethylethanolamine (1-16:1, 2-16:1)  (endoplasmic reticulum membrane)
   Genes: KQC42909.1
   Note: Reaction included by getModelFromHomology

43. phosphatidyl-N,N-dimethylethanolamine methyltransferase (1-16:1, 2-16:1), ER membrane, EC 2.1.1.17, 2.1.1.71
   S-adenosyl-L-methionine + phosphatidyl-N,N-dimethylethanolamine (1-16:1, 2-16:1) -> H+ + S-adenosyl-L-homocysteine + phosphatidylcholine (1-16:1, 2-16:1)  (endoplasmic reticulum membrane)
   Genes: KQC42909.1
   Note: Reaction included by getModelFromHomology

44. PC phospholipase B (1-16:1, 2-16:1), ER membrane, EC 3.1.1.5
   H2O + phosphatidylcholine (1-16:1, 2-16:1) -> H+ + palmitoleate + 1-acylglycerophosphocholine (16:1)  (endoplasmic reticulum membrane)
   Genes: KQC41715.1
   Note: Reaction included by getModelFromHomology

45. LPC phospholipase B (16:1), ER membrane, EC 3.1.1.5
   H2O + 1-acylglycerophosphocholine (16:1) -> H+ + palmitoleate + sn-glycero-3-phosphocholine  (endoplasmic reticulum membrane)
   Genes: KQC41715.1
   Note: Reaction included by getModelFromHomology

46. cholinephosphotransferase (1-16:1, 2-16:1), ER membrane, EC 2.7.8.1, 2.7.8.2
   diglyceride (1-16:1, 2-16:1) + CDP-choline -> H+ + CMP + phosphatidylcholine (1-16:1, 2-16:1)  (endoplasmic reticulum membrane)
   Genes: KQC41468.1 or KQC43452.1
   Note: Reaction included by getModelFromHomology

47. 1-acyl-sn-glycerol-3-phosphate acyltransferase (1-16:1, 2-18:1), ER membrane, EC 2.3.1.23, 2.3.1.51
   oleoyl-CoA + 1-acyl-sn-glycerol 3-phosphate (16:1) -> CoA + phosphatidate (1-16:1, 2-18:1)  (endoplasmic reticulum membrane)
   Genes: KQC40985.1 or KQC45008.1
   Note: Reaction included by getModelFromHomology

48. PA phosphatase (1-16:1, 2-18:1), ER membrane, EC 3.1.3.4
   H2O + phosphatidate (1-16:1, 2-18:1) -> phosphate + diglyceride (1-16:1, 2-18:1)  (endoplasmic reticulum membrane)
   Genes: KQC41915.1
   Note: Reaction included by getModelFromHomology

49. DAG kinase (1-16:1, 2-18:1), ER membrane, EC 2.7.1.174
   diglyceride (1-16:1, 2-18:1) + CTP -> H+ + phosphatidate (1-16:1, 2-18:1) + CDP  (endoplasmic reticulum membrane)
   Genes: KQC40864.1
   Note: Reaction included by getModelFromHomology

50. CDP-diacylglycerol synthase (1-16:1, 2-18:1), ER membrane, EC 2.7.7.41
   H+ + phosphatidate (1-16:1, 2-18:1) + CTP <-> diphosphate + CDP-diacylglycerol (1-16:1, 2-18:1)  (endoplasmic reticulum membrane)
   Genes: KQC45446.1
   Note: Reaction included by getModelFromHomology

51. PS synthase (1-16:1, 2-18:1), ER membrane, EC 2.7.8.8
   CDP-diacylglycerol (1-16:1, 2-18:1) + L-serine -> H+ + CMP + phosphatidyl-L-serine (1-16:1, 2-18:1)  (endoplasmic reticulum membrane)
   Genes: KQC44337.1
   Note: Reaction included by getModelFromHomology

52. PI synthase (1-16:1, 2-18:1), ER membrane, EC 2.7.8.11
   CDP-diacylglycerol (1-16:1, 2-18:1) + myo-inositol -> H+ + CMP + 1-phosphatidyl-1D-myo-inositol (1-16:1, 2-18:1)  (endoplasmic reticulum membrane)
   Genes: KQC40712.1
   Note: Reaction included by getModelFromHomology

53. ethanolaminephosphotransferase (1-16:1, 2-18:1), ER membrane, EC 2.7.8.1, 2.7.8.2
   diglyceride (1-16:1, 2-18:1) + CDP-ethanolamine -> H+ + CMP + phosphatidylethanolamine (1-16:1, 2-18:1)  (endoplasmic reticulum membrane)
   Genes: KQC41468.1 or KQC43452.1
   Note: Reaction included by getModelFromHomology

54. PE methyltransferase (1-16:1, 2-18:1), ER membrane, EC 2.1.1.17, 2.1.1.71
   S-adenosyl-L-methionine + phosphatidylethanolamine (1-16:1, 2-18:1) -> H+ + S-adenosyl-L-homocysteine + phosphatidyl-N-methylethanolamine (1-16:1, 2-18:1)  (endoplasmic reticulum membrane)
   Genes: KQC42909.1 or KQC43738.1
   Note: Reaction included by getModelFromHomology

55. phosphatidyl-N-methylethanolamine methyltransferase (1-16:1, 2-18:1), ER membrane, EC 2.1.1.17, 2.1.1.71
   S-adenosyl-L-methionine + phosphatidyl-N-methylethanolamine (1-16:1, 2-18:1) -> H+ + S-adenosyl-L-homocysteine + phosphatidyl-N,N-dimethylethanolamine (1-16:1, 2-18:1)  (endoplasmic reticulum membrane)
   Genes: KQC42909.1
   Note: Reaction included by getModelFromHomology

56. phosphatidyl-N,N-dimethylethanolamine methyltransferase (1-16:1, 2-18:1), ER membrane, EC 2.1.1.17, 2.1.1.71
   S-adenosyl-L-methionine + phosphatidyl-N,N-dimethylethanolamine (1-16:1, 2-18:1) -> H+ + S-adenosyl-L-homocysteine + phosphatidylcholine (1-16:1, 2-18:1)  (endoplasmic reticulum membrane)
   Genes: KQC42909.1
   Note: Reaction included by getModelFromHomology

57. PC phospholipase B (1-16:1, 2-18:1), ER membrane, EC 3.1.1.5
   H2O + phosphatidylcholine (1-16:1, 2-18:1) -> H+ + oleate + 1-acylglycerophosphocholine (16:1)  (endoplasmic reticulum membrane)
   Genes: KQC41715.1
   Note: Reaction included by getModelFromHomology

58. cholinephosphotransferase (1-16:1, 2-18:1), ER membrane, EC 2.7.8.1, 2.7.8.2
   diglyceride (1-16:1, 2-18:1) + CDP-choline -> H+ + CMP + phosphatidylcholine (1-16:1, 2-18:1)  (endoplasmic reticulum membrane)
   Genes: KQC41468.1 or KQC43452.1
   Note: Reaction included by getModelFromHomology

59. glycerol-3-phosphate acyltransferase (18:0), ER membrane, EC 2.3.1.15, 2.3.1.42
   stearoyl-CoA + glycerol 3-phosphate -> CoA + 1-acyl-sn-glycerol 3-phosphate (18:0)  (endoplasmic reticulum membrane)
   Genes: KQC42568.1 or KQC45408.1
   Note: Reaction included by getModelFromHomology

60. 1-acyl-sn-glycerol-3-phosphate acyltransferase (1-18:0, 2-16:1), ER membrane, EC 2.3.1.23, 2.3.1.51
   palmitoleoyl-CoA(4-) + 1-acyl-sn-glycerol 3-phosphate (18:0) -> CoA + phosphatidate (1-18:0, 2-16:1)  (endoplasmic reticulum membrane)
   Genes: KQC40985.1
   Note: Reaction included by getModelFromHomology

61. PA phosphatase (1-18:0, 2-16:1), ER membrane, EC 3.1.3.4
   H2O + phosphatidate (1-18:0, 2-16:1) -> phosphate + diglyceride (1-18:0, 2-16:1)  (endoplasmic reticulum membrane)
   Genes: KQC41915.1
   Note: Reaction included by getModelFromHomology

62. DAG kinase (1-18:0, 2-16:1), ER membrane, EC 2.7.1.174
   diglyceride (1-18:0, 2-16:1) + CTP -> H+ + phosphatidate (1-18:0, 2-16:1) + CDP  (endoplasmic reticulum membrane)
   Genes: KQC40864.1
   Note: Reaction included by getModelFromHomology

63. CDP-diacylglycerol synthase (1-18:0, 2-16:1), ER membrane, EC 2.7.7.41
   H+ + phosphatidate (1-18:0, 2-16:1) + CTP <-> diphosphate + CDP-diacylglycerol (1-18:0, 2-16:1)  (endoplasmic reticulum membrane)
   Genes: KQC45446.1
   Note: Reaction included by getModelFromHomology

64. PS synthase (1-18:0, 2-16:1), ER membrane, EC 2.7.8.8
   CDP-diacylglycerol (1-18:0, 2-16:1) + L-serine -> H+ + CMP + phosphatidyl-L-serine (1-18:0, 2-16:1)  (endoplasmic reticulum membrane)
   Genes: KQC44337.1
   Note: Reaction included by getModelFromHomology

65. PI synthase (1-18:0, 2-16:1), ER membrane, EC 2.7.8.11
   CDP-diacylglycerol (1-18:0, 2-16:1) + myo-inositol -> H+ + CMP + 1-phosphatidyl-1D-myo-inositol (1-18:0, 2-16:1)  (endoplasmic reticulum membrane)
   Genes: KQC40712.1
   Note: Reaction included by getModelFromHomology

66. ethanolaminephosphotransferase (1-18:0, 2-16:1), ER membrane, EC 2.7.8.1, 2.7.8.2
   diglyceride (1-18:0, 2-16:1) + CDP-ethanolamine -> H+ + CMP + phosphatidylethanolamine (1-18:0, 2-16:1)  (endoplasmic reticulum membrane)
   Genes: KQC41468.1 or KQC43452.1
   Note: Reaction included by getModelFromHomology

67. PE methyltransferase (1-18:0, 2-16:1), ER membrane, EC 2.1.1.17, 2.1.1.71
   S-adenosyl-L-methionine + phosphatidylethanolamine (1-18:0, 2-16:1) -> H+ + S-adenosyl-L-homocysteine + phosphatidyl-N-methylethanolamine (1-18:0, 2-16:1)  (endoplasmic reticulum membrane)
   Genes: KQC42909.1 or KQC43738.1
   Note: Reaction included by getModelFromHomology

68. phosphatidyl-N-methylethanolamine methyltransferase (1-18:0, 2-16:1), ER membrane, EC 2.1.1.17, 2.1.1.71
   S-adenosyl-L-methionine + phosphatidyl-N-methylethanolamine (1-18:0, 2-16:1) -> H+ + S-adenosyl-L-homocysteine + phosphatidyl-N,N-dimethylethanolamine (1-18:0, 2-16:1)  (endoplasmic reticulum membrane)
   Genes: KQC42909.1
   Note: Reaction included by getModelFromHomology

69. phosphatidyl-N,N-dimethylethanolamine methyltransferase (1-18:0, 2-16:1), ER membrane, EC 2.1.1.17, 2.1.1.71
   S-adenosyl-L-methionine + phosphatidyl-N,N-dimethylethanolamine (1-18:0, 2-16:1) -> H+ + S-adenosyl-L-homocysteine + phosphatidylcholine (1-18:0, 2-16:1)  (endoplasmic reticulum membrane)
   Genes: KQC42909.1
   Note: Reaction included by getModelFromHomology

70. PC phospholipase B (1-18:0, 2-16:1), ER membrane, EC 3.1.1.5
   H2O + phosphatidylcholine (1-18:0, 2-16:1) -> H+ + palmitoleate + 1-acylglycerophosphocholine (18:0)  (endoplasmic reticulum membrane)
   Genes: KQC41715.1
   Note: Reaction included by getModelFromHomology

71. LPC phospholipase B (18:0), ER membrane, EC 3.1.1.5
   H2O + 1-acylglycerophosphocholine (18:0) -> H+ + stearate + sn-glycero-3-phosphocholine  (endoplasmic reticulum membrane)
   Genes: KQC41715.1
   Note: Reaction included by getModelFromHomology

72. cholinephosphotransferase (1-18:0, 2-16:1), ER membrane, EC 2.7.8.1, 2.7.8.2
   diglyceride (1-18:0, 2-16:1) + CDP-choline -> H+ + CMP + phosphatidylcholine (1-18:0, 2-16:1)  (endoplasmic reticulum membrane)
   Genes: KQC41468.1 or KQC43452.1
   Note: Reaction included by getModelFromHomology

73. 1-acyl-sn-glycerol-3-phosphate acyltransferase (1-18:0, 2-18:1), ER membrane, EC 2.3.1.23, 2.3.1.51
   oleoyl-CoA + 1-acyl-sn-glycerol 3-phosphate (18:0) -> CoA + phosphatidate (1-18:0, 2-18:1)  (endoplasmic reticulum membrane)
   Genes: KQC40985.1 or KQC45008.1
   Note: Reaction included by getModelFromHomology

74. PA phosphatase (1-18:0, 2-18:1), ER membrane, EC 3.1.3.4
   H2O + phosphatidate (1-18:0, 2-18:1) -> phosphate + diglyceride (1-18:0, 2-18:1)  (endoplasmic reticulum membrane)
   Genes: KQC41915.1
   Note: Reaction included by getModelFromHomology

75. DAG kinase (1-18:0, 2-18:1), ER membrane, EC 2.7.1.174
   diglyceride (1-18:0, 2-18:1) + CTP -> H+ + phosphatidate (1-18:0, 2-18:1) + CDP  (endoplasmic reticulum membrane)
   Genes: KQC40864.1
   Note: Reaction included by getModelFromHomology

76. CDP-diacylglycerol synthase (1-18:0, 2-18:1), ER membrane, EC 2.7.7.41
   H+ + phosphatidate (1-18:0, 2-18:1) + CTP <-> diphosphate + CDP-diacylglycerol (1-18:0, 2-18:1)  (endoplasmic reticulum membrane)
   Genes: KQC45446.1
   Note: Reaction included by getModelFromHomology

77. PS synthase (1-18:0, 2-18:1), ER membrane, EC 2.7.8.8
   CDP-diacylglycerol (1-18:0, 2-18:1) + L-serine -> H+ + CMP + phosphatidyl-L-serine (1-18:0, 2-18:1)  (endoplasmic reticulum membrane)
   Genes: KQC44337.1
   Note: Reaction included by getModelFromHomology

78. PI synthase (1-18:0, 2-18:1), ER membrane, EC 2.7.8.11
   CDP-diacylglycerol (1-18:0, 2-18:1) + myo-inositol -> H+ + CMP + 1-phosphatidyl-1D-myo-inositol (1-18:0, 2-18:1)  (endoplasmic reticulum membrane)
   Genes: KQC40712.1
   Note: Reaction included by getModelFromHomology

79. ethanolaminephosphotransferase (1-18:0, 2-18:1), ER membrane, EC 2.7.8.1, 2.7.8.2
   diglyceride (1-18:0, 2-18:1) + CDP-ethanolamine -> H+ + CMP + phosphatidylethanolamine (1-18:0, 2-18:1)  (endoplasmic reticulum membrane)
   Genes: KQC41468.1 or KQC43452.1
   Note: Reaction included by getModelFromHomology

80. PE methyltransferase (1-18:0, 2-18:1), ER membrane, EC 2.1.1.17, 2.1.1.71
   S-adenosyl-L-methionine + phosphatidylethanolamine (1-18:0, 2-18:1) -> H+ + S-adenosyl-L-homocysteine + phosphatidyl-N-methylethanolamine (1-18:0, 2-18:1)  (endoplasmic reticulum membrane)
   Genes: KQC42909.1 or KQC43738.1
   Note: Reaction included by getModelFromHomology

81. phosphatidyl-N-methylethanolamine methyltransferase (1-18:0, 2-18:1), ER membrane, EC 2.1.1.17, 2.1.1.71
   S-adenosyl-L-methionine + phosphatidyl-N-methylethanolamine (1-18:0, 2-18:1) -> H+ + S-adenosyl-L-homocysteine + phosphatidyl-N,N-dimethylethanolamine (1-18:0, 2-18:1)  (endoplasmic reticulum membrane)
   Genes: KQC42909.1
   Note: Reaction included by getModelFromHomology

82. phosphatidyl-N,N-dimethylethanolamine methyltransferase (1-18:0, 2-18:1), ER membrane, EC 2.1.1.17, 2.1.1.71
   S-adenosyl-L-methionine + phosphatidyl-N,N-dimethylethanolamine (1-18:0, 2-18:1) -> H+ + S-adenosyl-L-homocysteine + phosphatidylcholine (1-18:0, 2-18:1)  (endoplasmic reticulum membrane)
   Genes: KQC42909.1
   Note: Reaction included by getModelFromHomology

83. PC phospholipase B (1-18:0, 2-18:1), ER membrane, EC 3.1.1.5
   H2O + phosphatidylcholine (1-18:0, 2-18:1) -> H+ + oleate + 1-acylglycerophosphocholine (18:0)  (endoplasmic reticulum membrane)
   Genes: KQC41715.1
   Note: Reaction included by getModelFromHomology

84. cholinephosphotransferase (1-18:0, 2-18:1), ER membrane, EC 2.7.8.1, 2.7.8.2
   diglyceride (1-18:0, 2-18:1) + CDP-choline -> H+ + CMP + phosphatidylcholine (1-18:0, 2-18:1)  (endoplasmic reticulum membrane)
   Genes: KQC41468.1 or KQC43452.1
   Note: Reaction included by getModelFromHomology

85. glycerol-3-phosphate acyltransferase (18:1), ER membrane, EC 2.3.1.15, 2.3.1.42
   oleoyl-CoA + glycerol 3-phosphate -> CoA + 1-acyl-sn-glycerol 3-phosphate (18:1)  (endoplasmic reticulum membrane)
   Genes: KQC42568.1 or KQC45408.1
   Note: Reaction included by getModelFromHomology

86. 1-acyl-sn-glycerol-3-phosphate acyltransferase (1-18:1, 2-16:1), ER membrane, EC 2.3.1.23, 2.3.1.51
   palmitoleoyl-CoA(4-) + 1-acyl-sn-glycerol 3-phosphate (18:1) -> CoA + phosphatidate (1-18:1, 2-16:1)  (endoplasmic reticulum membrane)
   Genes: KQC40985.1
   Note: Reaction included by getModelFromHomology

87. PA phosphatase (1-18:1, 2-16:1), ER membrane, EC 3.1.3.4
   H2O + phosphatidate (1-18:1, 2-16:1) -> phosphate + diglyceride (1-18:1, 2-16:1)  (endoplasmic reticulum membrane)
   Genes: KQC41915.1
   Note: Reaction included by getModelFromHomology

88. DAG kinase (1-18:1, 2-16:1), ER membrane, EC 2.7.1.174
   diglyceride (1-18:1, 2-16:1) + CTP -> H+ + phosphatidate (1-18:1, 2-16:1) + CDP  (endoplasmic reticulum membrane)
   Genes: KQC40864.1
   Note: Reaction included by getModelFromHomology

89. CDP-diacylglycerol synthase (1-18:1, 2-16:1), ER membrane, EC 2.7.7.41
   H+ + phosphatidate (1-18:1, 2-16:1) + CTP <-> diphosphate + CDP-diacylglycerol (1-18:1, 2-16:1)  (endoplasmic reticulum membrane)
   Genes: KQC45446.1
   Note: Reaction included by getModelFromHomology

90. PS synthase (1-18:1, 2-16:1), ER membrane, EC 2.7.8.8
   CDP-diacylglycerol (1-18:1, 2-16:1) + L-serine -> H+ + CMP + phosphatidyl-L-serine (1-18:1, 2-16:1)  (endoplasmic reticulum membrane)
   Genes: KQC44337.1
   Note: Reaction included by getModelFromHomology

91. PI synthase (1-18:1, 2-16:1), ER membrane, EC 2.7.8.11
   CDP-diacylglycerol (1-18:1, 2-16:1) + myo-inositol -> H+ + CMP + 1-phosphatidyl-1D-myo-inositol (1-18:1, 2-16:1)  (endoplasmic reticulum membrane)
   Genes: KQC40712.1
   Note: Reaction included by getModelFromHomology

92. ethanolaminephosphotransferase (1-18:1, 2-16:1), ER membrane, EC 2.7.8.1, 2.7.8.2
   diglyceride (1-18:1, 2-16:1) + CDP-ethanolamine -> H+ + CMP + phosphatidylethanolamine (1-18:1, 2-16:1)  (endoplasmic reticulum membrane)
   Genes: KQC41468.1 or KQC43452.1
   Note: Reaction included by getModelFromHomology

93. PE methyltransferase (1-18:1, 2-16:1), ER membrane, EC 2.1.1.17, 2.1.1.71
   S-adenosyl-L-methionine + phosphatidylethanolamine (1-18:1, 2-16:1) -> H+ + S-adenosyl-L-homocysteine + phosphatidyl-N-methylethanolamine (1-18:1, 2-16:1)  (endoplasmic reticulum membrane)
   Genes: KQC42909.1 or KQC43738.1
   Note: Reaction included by getModelFromHomology

94. phosphatidyl-N-methylethanolamine methyltransferase (1-18:1, 2-16:1), ER membrane, EC 2.1.1.17, 2.1.1.71
   S-adenosyl-L-methionine + phosphatidyl-N-methylethanolamine (1-18:1, 2-16:1) -> H+ + S-adenosyl-L-homocysteine + phosphatidyl-N,N-dimethylethanolamine (1-18:1, 2-16:1)  (endoplasmic reticulum membrane)
   Genes: KQC42909.1
   Note: Reaction included by getModelFromHomology

95. phosphatidyl-N,N-dimethylethanolamine methyltransferase (1-18:1, 2-16:1), ER membrane, EC 2.1.1.17, 2.1.1.71
   S-adenosyl-L-methionine + phosphatidyl-N,N-dimethylethanolamine (1-18:1, 2-16:1) -> H+ + S-adenosyl-L-homocysteine + phosphatidylcholine (1-18:1, 2-16:1)  (endoplasmic reticulum membrane)
   Genes: KQC42909.1
   Note: Reaction included by getModelFromHomology

96. PC phospholipase B (1-18:1, 2-16:1), ER membrane, EC 3.1.1.5
   H2O + phosphatidylcholine (1-18:1, 2-16:1) -> H+ + palmitoleate + 1-acylglycerophosphocholine (18:1)  (endoplasmic reticulum membrane)
   Genes: KQC41715.1
   Note: Reaction included by getModelFromHomology

97. LPC phospholipase B (18:1), ER membrane, EC 3.1.1.5
   H2O + 1-acylglycerophosphocholine (18:1) -> H+ + oleate + sn-glycero-3-phosphocholine  (endoplasmic reticulum membrane)
   Genes: KQC41715.1
   Note: Reaction included by getModelFromHomology

98. cholinephosphotransferase (1-18:1, 2-16:1), ER membrane, EC 2.7.8.1, 2.7.8.2
   diglyceride (1-18:1, 2-16:1) + CDP-choline -> H+ + CMP + phosphatidylcholine (1-18:1, 2-16:1)  (endoplasmic reticulum membrane)
   Genes: KQC41468.1 or KQC43452.1
   Note: Reaction included by getModelFromHomology

99. 1-acyl-sn-glycerol-3-phosphate acyltransferase (1-18:1, 2-18:1), ER membrane, EC 2.3.1.23, 2.3.1.51
   oleoyl-CoA + 1-acyl-sn-glycerol 3-phosphate (18:1) -> CoA + phosphatidate (1-18:1, 2-18:1)  (endoplasmic reticulum membrane)
   Genes: KQC40985.1 or KQC45008.1
   Note: Reaction included by getModelFromHomology

100. PA phosphatase (1-18:1, 2-18:1), ER membrane, EC 3.1.3.4
   H2O + phosphatidate (1-18:1, 2-18:1) -> phosphate + diglyceride (1-18:1, 2-18:1)  (endoplasmic reticulum membrane)
   Genes: KQC41915.1
   Note: Reaction included by getModelFromHomology

101. DAG kinase (1-18:1, 2-18:1), ER membrane, EC 2.7.1.174
   diglyceride (1-18:1, 2-18:1) + CTP -> H+ + phosphatidate (1-18:1, 2-18:1) + CDP  (endoplasmic reticulum membrane)
   Genes: KQC40864.1
   Note: Reaction included by getModelFromHomology

102. CDP-diacylglycerol synthase (1-18:1, 2-18:1), ER membrane, EC 2.7.7.41
   H+ + phosphatidate (1-18:1, 2-18:1) + CTP <-> diphosphate + CDP-diacylglycerol (1-18:1, 2-18:1)  (endoplasmic reticulum membrane)
   Genes: KQC45446.1
   Note: Reaction included by getModelFromHomology

103. PS synthase (1-18:1, 2-18:1), ER membrane, EC 2.7.8.8
   CDP-diacylglycerol (1-18:1, 2-18:1) + L-serine -> H+ + CMP + phosphatidyl-L-serine (1-18:1, 2-18:1)  (endoplasmic reticulum membrane)
   Genes: KQC44337.1
   Note: Reaction included by getModelFromHomology

104. PI synthase (1-18:1, 2-18:1), ER membrane, EC 2.7.8.11
   CDP-diacylglycerol (1-18:1, 2-18:1) + myo-inositol -> H+ + CMP + 1-phosphatidyl-1D-myo-inositol (1-18:1, 2-18:1)  (endoplasmic reticulum membrane)
   Genes: KQC40712.1
   Note: Reaction included by getModelFromHomology

105. ethanolaminephosphotransferase (1-18:1, 2-18:1), ER membrane, EC 2.7.8.1, 2.7.8.2
   diglyceride (1-18:1, 2-18:1) + CDP-ethanolamine -> H+ + CMP + phosphatidylethanolamine (1-18:1, 2-18:1)  (endoplasmic reticulum membrane)
   Genes: KQC41468.1 or KQC43452.1
   Note: Reaction included by getModelFromHomology

106. PE methyltransferase (1-18:1, 2-18:1), ER membrane, EC 2.1.1.17, 2.1.1.71
   S-adenosyl-L-methionine + phosphatidylethanolamine (1-18:1, 2-18:1) -> H+ + S-adenosyl-L-homocysteine + phosphatidyl-N-methylethanolamine (1-18:1, 2-18:1)  (endoplasmic reticulum membrane)
   Genes: KQC42909.1 or KQC43738.1
   Note: Reaction included by getModelFromHomology

107. phosphatidyl-N-methylethanolamine methyltransferase (1-18:1, 2-18:1), ER membrane, EC 2.1.1.17, 2.1.1.71
   S-adenosyl-L-methionine + phosphatidyl-N-methylethanolamine (1-18:1, 2-18:1) -> H+ + S-adenosyl-L-homocysteine + phosphatidyl-N,N-dimethylethanolamine (1-18:1, 2-18:1)  (endoplasmic reticulum membrane)
   Genes: KQC42909.1
   Note: Reaction included by getModelFromHomology

108. phosphatidyl-N,N-dimethylethanolamine methyltransferase (1-18:1, 2-18:1), ER membrane, EC 2.1.1.17, 2.1.1.71
   S-adenosyl-L-methionine + phosphatidyl-N,N-dimethylethanolamine (1-18:1, 2-18:1) -> H+ + S-adenosyl-L-homocysteine + phosphatidylcholine (1-18:1, 2-18:1)  (endoplasmic reticulum membrane)
   Genes: KQC42909.1
   Note: Reaction included by getModelFromHomology

109. PC phospholipase B (1-18:1, 2-18:1), ER membrane, EC 3.1.1.5
   H2O + phosphatidylcholine (1-18:1, 2-18:1) -> H+ + oleate + 1-acylglycerophosphocholine (18:1)  (endoplasmic reticulum membrane)
   Genes: KQC41715.1
   Note: Reaction included by getModelFromHomology

110. cholinephosphotransferase (1-18:1, 2-18:1), ER membrane, EC 2.7.8.1, 2.7.8.2
   diglyceride (1-18:1, 2-18:1) + CDP-choline -> H+ + CMP + phosphatidylcholine (1-18:1, 2-18:1)  (endoplasmic reticulum membrane)
   Genes: KQC41468.1 or KQC43452.1
   Note: Reaction included by getModelFromHomology

111. dihydroxyacetone phosphate acyltransferase (16:0), ER membrane, EC 2.3.1.15, 2.3.1.42
   palmitoyl-CoA + dihydroxyacetone phosphate -> CoA + acylglycerone phosphate (16:0)  (endoplasmic reticulum membrane)
   Genes: KQC42568.1 or KQC45408.1 or KQC45409.1
   Note: Reaction included by getModelFromHomology

112. acyl dhap reductase (16:0), ER membrane, EC 1.1.1.101
   H+ + NADPH + acylglycerone phosphate (16:0) -> NADP(+) + 1-acyl-sn-glycerol 3-phosphate (16:0)  (endoplasmic reticulum membrane)
   Genes: KQC43320.1
   Note: Reaction included by getModelFromHomology

113. dihydroxyacetone phosphate acyltransferase (16:1), ER membrane, EC 2.3.1.15, 2.3.1.42
   palmitoleoyl-CoA(4-) + dihydroxyacetone phosphate -> CoA + acylglycerone phosphate (16:1)  (endoplasmic reticulum membrane)
   Genes: KQC42568.1 or KQC45408.1 or KQC45409.1
   Note: Reaction included by getModelFromHomology

114. acyl dhap reductase (16:1), ER membrane, EC 1.1.1.101
   H+ + NADPH + acylglycerone phosphate (16:1) -> NADP(+) + 1-acyl-sn-glycerol 3-phosphate (16:1)  (endoplasmic reticulum membrane)
   Genes: KQC43320.1
   Note: Reaction included by getModelFromHomology

115. dihydroxyacetone phosphate acyltransferase (18:0), ER membrane, EC 2.3.1.15, 2.3.1.42
   stearoyl-CoA + dihydroxyacetone phosphate -> CoA + acylglycerone phosphate (18:0)  (endoplasmic reticulum membrane)
   Genes: KQC42568.1 or KQC45408.1
   Note: Reaction included by getModelFromHomology

116. acyl dhap reductase (18:0), ER membrane, EC 1.1.1.101
   H+ + NADPH + acylglycerone phosphate (18:0) -> NADP(+) + 1-acyl-sn-glycerol 3-phosphate (18:0)  (endoplasmic reticulum membrane)
   Genes: KQC43320.1
   Note: Reaction included by getModelFromHomology

117. dihydroxyacetone phosphate acyltransferase (18:1), ER membrane, EC 2.3.1.15, 2.3.1.42
   oleoyl-CoA + dihydroxyacetone phosphate -> CoA + acylglycerone phosphate (18:1)  (endoplasmic reticulum membrane)
   Genes: KQC42568.1 or KQC45408.1
   Note: Reaction included by getModelFromHomology

118. acyl dhap reductase (18:1), ER membrane, EC 1.1.1.101
   H+ + NADPH + acylglycerone phosphate (18:1) -> NADP(+) + 1-acyl-sn-glycerol 3-phosphate (18:1)  (endoplasmic reticulum membrane)
   Genes: KQC43320.1
   Note: Reaction included by getModelFromHomology

119. glycerol-3-phosphate acyltransferase (16:0), lipid particle, EC 2.3.1.15, 2.3.1.42
   glycerol 3-phosphate + palmitoyl-CoA -> CoA + 1-acyl-sn-glycerol 3-phosphate (16:0)  (lipid particle)
   Genes: KQC42568.1 or KQC45408.1
   Note: Reaction included by getModelFromHomology

120. 1-acyl-sn-glycerol-3-phosphate acyltransferase (1-16:0, 2-18:1), lipid particle, EC 2.3.1.51, 3.1.1.3
   oleoyl-CoA + 1-acyl-sn-glycerol 3-phosphate (16:0) -> CoA + phosphatidate (1-16:0, 2-18:1)  (lipid particle)
   Genes: KQC41069.1 or KQC42546.1 or KQC45008.1
   Note: Reaction included by getModelFromHomology

121. glycerol-3-phosphate acyltransferase (16:1), lipid particle, EC 2.3.1.15, 2.3.1.42
   glycerol 3-phosphate + palmitoleoyl-CoA(4-) -> CoA + 1-acyl-sn-glycerol 3-phosphate (16:1)  (lipid particle)
   Genes: KQC42568.1 or KQC45408.1
   Note: Reaction included by getModelFromHomology

122. 1-acyl-sn-glycerol-3-phosphate acyltransferase (1-16:1, 2-18:1), lipid particle, EC 2.3.1.51, 3.1.1.3
   oleoyl-CoA + 1-acyl-sn-glycerol 3-phosphate (16:1) -> CoA + phosphatidate (1-16:1, 2-18:1)  (lipid particle)
   Genes: KQC41069.1 or KQC42546.1 or KQC45008.1
   Note: Reaction included by getModelFromHomology

123. glycerol-3-phosphate acyltransferase (18:0), lipid particle, EC 2.3.1.15, 2.3.1.42
   glycerol 3-phosphate + stearoyl-CoA -> CoA + 1-acyl-sn-glycerol 3-phosphate (18:0)  (lipid particle)
   Genes: KQC42568.1 or KQC45408.1
   Note: Reaction included by getModelFromHomology

124. 1-acyl-sn-glycerol-3-phosphate acyltransferase (1-18:0, 2-18:1), lipid particle, EC 2.3.1.51, 3.1.1.3
   oleoyl-CoA + 1-acyl-sn-glycerol 3-phosphate (18:0) -> CoA + phosphatidate (1-18:0, 2-18:1)  (lipid particle)
   Genes: KQC41069.1 or KQC42546.1 or KQC45008.1
   Note: Reaction included by getModelFromHomology

125. glycerol-3-phosphate acyltransferase (18:1), lipid particle, EC 2.3.1.15, 2.3.1.42
   glycerol 3-phosphate + oleoyl-CoA -> CoA + 1-acyl-sn-glycerol 3-phosphate (18:1)  (lipid particle)
   Genes: KQC42568.1 or KQC45408.1
   Note: Reaction included by getModelFromHomology